GCA_000024265.1 (dienerlab/2026_strain_course): pyridoxal 5'-phosphate biosynthesis I
Organism: an organism or community that the file does not name
4 reactions and 3 genes.

reaction | equation | compartment | EC | gene rule | PMID
rxn01331_c0: D-erythrose 4-phosphate:NAD+ oxidoreductase | H2O + NAD + D-Erythrose4-phosphate <-> 2 H+ + NADH + 4-Phosphoerythronate | cytosol | 1.2.1.72 | CP001726_1_1776 | -
rxn02914_c0: 3-Phosphoserine:2-oxoglutarate aminotransferase | 2-Oxoglutarate + phosphoserine <-> L-Glutamate + 3-Phosphonooxypyruvate | cytosol | 2.6.1.52 | CP001726_1_1322 | -
rxn03445_c0: O-Phospho-4-hydroxy-L-threonine:2-oxoglutarate aminotransferase | 2-Oxoglutarate + 4-(Phosphonooxy)-threonine <-> L-Glutamate + 2-Oxo-3-hydroxy-4-phosphobutanoate | cytosol | 2.6.1.52 | CP001726_1_1322 | -
rxn03909_c0: 1-Deoxy-D-xylulose-5-phosphate pyruvate-lyase (carboxylating) | H+ + Pyruvate + Glyceraldehyde3-phosphate -> CO2 + 1-deoxy-D-xylulose5-phosphate | cytosol | 2.2.1.7 | CP001726_1_2533 | -